One subsystem of AGORA2 Streptococcus mitis bv 2 str F0392, a genome-scale metabolic model of Streptococcus mitis bv 2 str F0392, version 2.01: 13 reactions and 15 genes.

1. NAD Kinase, EC 2.7.1.23
   ATP + Nicotinamide adenine dinucleotide => ADP + proton + Nicotinamide adenine dinucleotide phosphate  (cytosol)
   Genes: HMPREF9178_RS04000

2. NAD kinase (dTTP), EC 2.7.1.23
   dTTP + Nicotinamide adenine dinucleotide => dTDP + proton + Nicotinamide adenine dinucleotide phosphate  (cytosol)
   Genes: HMPREF9178_RS04000

3. nicotinamide-nucleotide adenylyltransferase, EC 2.7.7.1, 2.7.7.18
   ATP + proton + NMN => Nicotinamide adenine dinucleotide + Diphosphate  (cytosol)
   Genes: HMPREF9178_RS08820 or HMPREF9178_RS06575

4. NMN phosphatase, EC 3.1.3.2
   ADP + proton + NMN => ATP + N-Ribosylnicotinamide  (cytosol)
   Genes: HMPREF9178_RS08820 or HMPREF9178_RS04225

5. Purine-Nucleoside Phosphorylase, EC 2.4.2.-, 2.4.2.1
   hydrogenphosphate + N-Ribosylnicotinamide <=> proton + Nicotinamide + alpha-D-Ribose 1-phosphate  (cytosol)
   Genes: (HMPREF9178_RS02660 or HMPREF9178_RS02650) or HMPREF9178_RS02650 or (WP_025168923.1 or WP_000143350.1)

6. nicotinamidase, EC 3.5.1.19
   Water + Nicotinamide => Nicotinate + Ammonium  (cytosol)
   Genes: HMPREF9178_RS06015

7. NAPRTase, EC 2.4.2.11
   proton + Nicotinate + 5-Phospho-alpha-D-ribose 1-diphosphate => Nicotinate D-ribonucleotide + Diphosphate  (cytosol)
   Genes: HMPREF9178_RS11140 or WP_025169004.1

8. Nicotinate-Nucleotide Adenylyltransferase, EC 2.7.7.1, 2.7.7.18
   ATP + proton + Nicotinate D-ribonucleotide => Deamino-NAD+ + Diphosphate  (cytosol)
   Genes: 768726.4.835.peg

9. NAD synthase (nh3), EC 6.3.1.5, 6.3.5.1
   ATP + Deamino-NAD+ + Ammonium => AMP + proton + Nicotinamide adenine dinucleotide + Diphosphate  (cytosol)
   Genes: 768726.4.1691.peg

10. NAD Synthase (Glutamine-Hydrolysing), EC 6.3.5.1
   ATP + Deamino-NAD+ + L-glutamine + Water => AMP + L-glutamate + proton + Nicotinamide adenine dinucleotide + Diphosphate  (cytosol)
   Genes: WP_000361224.1

11. Nicotinate-nucleotide dimethylbenzimidazole phosphoribosyltransferase, EC 2.4.2.21
   5,6-Dimethylbenzimidazole + Nicotinate D-ribonucleotide => N1-(5-Phospho-alpha-D-ribosyl)-5,6-dimethylbenzimidazole + proton + Nicotinate  (cytosol)

12. nucleotide phosphatase, EC 2.4.2.1
   proton + Nicotinate + alpha-D-Ribose 1-phosphate <=> Nicotinate D-ribonucleoside + hydrogenphosphate  (cytosol)
   Genes: (HMPREF9178_RS02650 or HMPREF9178_RS02660) or (WP_025168923.1 or WP_000143350.1)

13. NADH peroxidase
   Hydrogen peroxide + proton + Nicotinamide adenine dinucleotide - reduced => 2 Water + Nicotinamide adenine dinucleotide  (cytosol)
   Genes: HMPREF9178_RS11410 or HMPREF9178_RS11410

Subsystem: NAD metabolism